One subsystem of AGORA2 Campylobacter jejuni RM1221, a genome-scale metabolic model of Campylobacter jejuni RM1221, version 2.01: 3 reactions and 2 genes.

reaction | equation | compartment | EC | gene rule | PMID
alpha,beta-Dihydroxyethyl-TPP:formaldehyde glycolaldehydetransferase | alpha,beta-Dihydroxyethyl-ThDP + formaldehyde <=> glycerone + proton + Thiamine diphosphate | cytosol | - | WP_011049659.1 | -
D-Xylulose-5-phosphate:formaldehyde glycolaldehydetransferase | formaldehyde + D-xylulose 5-phosphate(2-) <=> glycerone + Glyceraldehyde 3-phosphate | cytosol | - | WP_011049659.1 | -
5,10-Methylenetetrahydromethanopterin: NADP+ Oxidoreductase | 5,10-Methylenetetrahydromethanopterin + Nicotinamide adenine dinucleotide phosphate <=> 5,10-Methenyl-5,6,7,8-tetrahydromethanopterin + Nicotinamide adenine dinucleotide phosphate - reduced | cytosol | - | WP_002867234.1 | -

Genes: WP_011049659.1, WP_002867234.1

Subsystem: Methane metabolism